Organism: Saccharomyces cerevisiae
Category: Metabolite Pathway / Metabolic

## Summary
The biosynthesis of cardiolipin (CL) begins in the endoplasmic reticulum. Glycerone phosphate interacts with an NADPH resulting in the release of NADP and glycerol 3-phosphate. Glycerol 3-phosphate reacts with glycerol-3-phosphate O-acyltransferase resulting in the release of 1-acyl-sn-glycerol 3-phosphate (lysophosphatidic acid or LysoPA). The resulting compound reacts with an acyl-CoA via lysophosphatidate acyltransferase, resulting in the release of a phosphatidic acid (PA or 1,2-diacyl-sn-glycerol 3-phosphate). Phosphatidic acid is transported to the mitochondrial outer membrane. Once in, it gets transported into the mitochondrial inner membrane. The phosphatidic acid reacts with cytidine triphosphate through a phosphatidate cytidyltransferase resulting in the release of a CDP-diacylglycerol (CDP-DG). The resulting compound reacts with a glycerol 3-phosphate through a CDP-diacylglycerol-glycerol-3-phosphate 3-phosphatidyltransferase resulting in the release of cytidine monophosphate and phosphatidylglycerophosphate (PGP). PGP reacts with phosphatidylglycerophosphatase GEP4 resulting in the release of phosphatidylglycerol (PG). PG reacts with a CDP-DG through a cardiolipin synthase resulting in the release of CL and cytidine monophosphate. Cardiolipin remodelling begins with the removal of an acyl chain to form 1-monolysocardiolipin (1-MLCL) via the lipase Cld1p. This is followed by the enzyme Taz1p transferring an acyl chain from a phospholipid (e.g. phosphatidylcholine) to reform cardiolipin.

## Steps
1. Hydrogen Ion + Glycerone phosphate + NADPH => NADP + Glycerol 3-phosphate
2. (2E)-Hexadecenoyl-CoA + Glycerol 3-phosphate => Coenzyme A + 1-palmitoylglycerol 3-phosphate; catalyst: Glycerol-3-phosphate O-acyltransferase (GPT2, SCT1)
3. Palmityl-CoA + 1-palmitoylglycerol 3-phosphate => Coenzyme A + PA(12:0/16:1(9Z)); catalyst: oleoyl-CoA: lysophosphatidate acyltransferase (LOA1, ALE1, TGL4, SLC1, TGL5)
4. Transport: PA(12:0/16:1(9Z)) [Endoplasmic Reticulum] => PA(12:0/16:1(9Z)) [Mitochondrial Outer Membrane]; transporter: ERMES COMPLEX (MMM1, MDM12, MDM10, MDM34)
5. Transport: PA(12:0/16:1(9Z)) [Mitochondrial Outer Membrane] => PA(12:0/16:1(9Z)) [Inner Membrane]; transporter: Ups1/Mdm35p heterodimer (UPS1, MDM35)
6. PA(12:0/16:1(9Z)) + Cytidine triphosphate + Hydrogen Ion => CDP-DG(12:0/16:1(9Z)) + Pyrophosphate; catalyst: Phosphatidate cytidylyltransferase (CDS1, TAM41); EC 2.7.7.41
7. CDP-DG(12:0/16:1(9Z)) + Glycerol 3-phosphate => Cytidine monophosphate + PGP(16:0/16:0) + Hydrogen Ion; catalyst: CDP-diacylglycerol--glycerol-3-phosphate 3-phosphatidyltransferase (PGS1); EC 2.7.8.5
8. Water + PGP(16:0/16:0) => PG(16:0/16:0) + Phosphate; catalyst: Phosphatidylglycerophosphatase GEP4, mitochondrial (GEP4); EC 3.1.3.27
9. PG(16:0/16:0) + CDP-DG(18:0/20:0) => Cytidine monophosphate + CL(12:0/16:1(9Z)/18:0/20:0) + Hydrogen Ion; catalyst: Cardiolipin synthase (CMP-forming) (CRD1); EC 2.7.8.41
10. CL(12:0/16:1(9Z)/18:0/20:0) => CL(12:0/16:1(9Z)/18:0/20:0) (the change is not specified)
11. CL(12:0/16:1(9Z)/18:0/20:0) => 1-MLCL(0:0/12:0/16:1(9Z)/18:0); catalyst: lipase Cldp1 (CENPK1137D_3078)
12. 1-MLCL(0:0/12:0/16:1(9Z)/18:0) => 2-MLCL(12:0/16:1(9Z)/18:0/0:0)
13. 2-MLCL(12:0/16:1(9Z)/18:0/0:0) => 2-MLCL(12:0/16:1(9Z)/18:0/0:0) (the change is not specified)
14. 2-MLCL(12:0/16:1(9Z)/18:0/0:0) => CL(12:0/16:1(9Z)/18:0/20:0); catalyst: transacylase Taz1p (CENPK1137D_1833)

## Proteins
Glycerol-3-phosphate O-acyltransferase 2 (GPT2, P36148); Glycerol-3-phosphate O-acyltransferase 1 (SCT1, P32784); acyl-CoA:lyso-phospholipid acyltransferase (ALE1, Q08548); Probable 1-acyl-sn-glycerol-3-phosphate acyltransferase (SLC1, P33333); Lipase 4 (TGL4, P36165); Lysophosphatidic acid:oleoyl-CoA acyltransferase 1 (LOA1, Q06508); Lipase 5 (TGL5, Q12043); CDP-diacylglycerol--glycerol-3-phosphate 3-phosphatidyltransferase (PGS1, P25578); Phosphatidate cytidylyltransferase, mitochondrial (TAM41, P53230); Phosphatidylglycerophosphatase GEP4, mitochondrial (GEP4, P38812); Protein UPS1, mitochondrial (UPS1, Q05776); Mitochondrial distribution and morphology protein 34 (MDM34, P53083); Phosphatidate cytidylyltransferase (CDS1, P38221); Mitochondrial distribution and morphology protein 35 (MDM35, O60200); Maintenance of mitochondrial morphology protein 1 (MMM1, P41800); Mitochondrial distribution and morphology protein 10 (MDM10, P18409); Mitochondrial distribution and morphology protein 12 (MDM12, Q92328); Cardiolipin synthase (CMP-forming) (CRD1, Q07560); lipase Cldp1 (CENPK1137D_3078, N1P9W4); transacylase Taz1p (CENPK1137D_1833, N1NWI7)

## Metabolites
(2E)-Hexadecenoyl-CoA; 1-MLCL(0:0/12:0/16:1(9Z)/18:0); 1-palmitoylglycerol 3-phosphate; 2-MLCL(12:0/16:1(9Z)/18:0/0:0); CDP-DG(12:0/16:1(9Z)); CDP-DG(18:0/20:0); CL(12:0/16:1(9Z)/18:0/20:0); Coenzyme A; Cytidine monophosphate; Cytidine triphosphate; Glycerol 3-phosphate; Glycerone phosphate; Hydrogen Ion; NADP; NADPH; PA(12:0/16:1(9Z)); PG(16:0/16:0); PGP(16:0/16:0); Palmityl-CoA; Phosphate; Pyrophosphate; Water

## References
PMID 8196651, PMID 7961476, PMID 15210723, PMID 7476212, PMID 8789261, PMID 9169874, PMID 11544256, PMID 8196765, PMID 24374639, PMID 7608137, PMID 1332308, PMID 8972579, PMID 8203164

Pathway: Cardiolipin Biosynthesis CL(12:0/16:1(9Z)/18:0/20:0) (SMP0006648, PW007446)